DNA replication - Francisella tularensis subsp. holarctica FSC200
KEGG pathway fti03030
Organism: Francisella tularensis subsp. holarctica FSC200 (Prokaryotes > Bacteria > other Gammaproteobacteria > Francisella)
Genes are placed on KEGG's reference pathway by orthology. The organism may not use every step.
Class: Genetic Information Processing > Replication and repair

[Genes]
  dnaQ (FTS_0981): DNA polymerase III, epsilon subunit [K02342; EC 2.7.7.7]
  dnaE (FTS_0473): DNA polymerase III alpha subunit [K02337; EC 2.7.7.7]
  dnaX (FTS_1855): DNA polymerase III, gamma/tau subunits [K02343; EC 2.7.7.7]
  holB (FTS_1564): DNA polymerase III, delta prime subunit [K02341; EC 2.7.7.7]
  holA (FTS_1847): DNA polymerase III, delta subunit [K02340; EC 2.7.7.7]
  holC (FTS_0205): DNA polymerase III (chi subunit) protein [K02339; EC 2.7.7.7]
  dnaN (FTS_0001): DNA polymerase III, beta subunit [K02338; EC 2.7.7.7]
  dnaB (FTS_1003): replicative DNA helicase [K02314; EC 5.6.2.3]
  dnaG (FTS_1027): DNA primase [K02316; EC 2.7.7.101]
  ssb (FTS_0013): single-strand DNA binding protein [K03111]
  rnhA (FTS_0844): ribonuclease H [K03469; EC 3.1.26.4]
  rnhB (FTS_1158): ribonuclease HII [K03470; EC 3.1.26.4]
  polA (FTS_1625): DNA polymerase I [K02335; EC 2.7.7.7]
  ligA (FTS_0677): DNA ligase [K01972; EC 6.5.1.2]
